A KEGG organism pathway
Organism: Sinorhizobium meliloti BL225C (Prokaryotes > Bacteria > Alphaproteobacteria > Sinorhizobium)
Projected from a reference pathway through KEGG orthologs, so not all of it need apply to this organism.
Only part of this genome's gene assignments is listed here. (part 1 of 5)

## Reaction sequence 1 (genes listed for only part of it)
1) Acetyl-[acyl-carrier protein] + Malonyl-[acyl-carrier protein] <=> Acetoacetyl-[acp]. Acetyl-[acyl-carrier protein] + Malonyl-[acyl-carrier protein] <=> Acetoacetyl-[acp] + CO2 + Acyl-carrier protein (R04355, EC 2.3.1.179). Catalysed by 3-oxoacyl-[acyl-carrier-protein] synthase II: SinmeB_1751.
2) Acetoacetyl-[acp] <=> (3R)-3-Hydroxybutanoyl-[acyl-carrier protein]. (3R)-3-Hydroxybutanoyl-[acyl-carrier protein] + NADP+ <=> Acetoacetyl-[acp] + NADPH + H+ (R04533, EC 1.1.1.100). Catalysed by 3-oxoacyl-[acyl-carrier protein] reductase: SinmeB_3709, SinmeB_5415.
3) (3R)-3-Hydroxybutanoyl-[acyl-carrier protein] <=> But-2-enoyl-[acyl-carrier protein]. (3R)-3-Hydroxybutanoyl-[acyl-carrier protein] <=> But-2-enoyl-[acyl-carrier protein] + H2O (R04428, EC 4.2.1.59). Catalysed by 3-hydroxyacyl-[acyl-carrier protein] dehydratase / trans-2-decenoyl-[acyl-carrier protein] isomerase: SinmeB_3352; 3-hydroxyacyl-[acyl-carrier-protein] dehydratase: SinmeB_1753.
4) But-2-enoyl-[acyl-carrier protein] <=> Butyryl-[acp]. Reaction R04429 or R04430.
5) Butyryl-[acp] + Malonyl-[acyl-carrier protein] <=> 3-Oxohexanoyl-[acp]. Butyryl-[acp] + Malonyl-[acyl-carrier protein] <=> 3-Oxohexanoyl-[acp] + CO2 + Acyl-carrier protein (R04952, EC 2.3.1.179). Catalysed by 3-oxoacyl-[acyl-carrier-protein] synthase II: SinmeB_1751.
6) 3-Oxohexanoyl-[acp] <=> (3R)-3-Hydroxyhexanoyl-[acyl-carrier protein]. (3R)-3-Hydroxyhexanoyl-[acyl-carrier protein] + NADP+ <=> 3-Oxohexanoyl-[acp] + NADPH + H+ (R04953, EC 1.1.1.100). Catalysed by 3-oxoacyl-[acyl-carrier protein] reductase: SinmeB_3709, SinmeB_5415.
7) (3R)-3-Hydroxyhexanoyl-[acyl-carrier protein] <=> trans-Hex-2-enoyl-[acp]. (3R)-3-Hydroxyhexanoyl-[acyl-carrier protein] <=> trans-Hex-2-enoyl-[acp] + H2O (R04954, EC 4.2.1.59). Catalysed by 3-hydroxyacyl-[acyl-carrier protein] dehydratase / trans-2-decenoyl-[acyl-carrier protein] isomerase: SinmeB_3352; 3-hydroxyacyl-[acyl-carrier-protein] dehydratase: SinmeB_1753.
8) trans-Hex-2-enoyl-[acp] <=> Hexanoyl-[acp]. Reaction R04955 or R04956.
9) Hexanoyl-[acp] + Malonyl-[acyl-carrier protein] <=> 3-Oxooctanoyl-[acp]. Hexanoyl-[acp] + Malonyl-[acyl-carrier protein] <=> 3-Oxooctanoyl-[acp] + CO2 + Acyl-carrier protein (R04957, EC 2.3.1.179). Catalysed by 3-oxoacyl-[acyl-carrier-protein] synthase II: SinmeB_1751.
10) 3-Oxooctanoyl-[acp] <=> (3R)-3-Hydroxyoctanoyl-[acyl-carrier protein]. (3R)-3-Hydroxyoctanoyl-[acyl-carrier protein] + NADP+ <=> 3-Oxooctanoyl-[acp] + NADPH + H+ (R04536, EC 1.1.1.100). Catalysed by 3-oxoacyl-[acyl-carrier protein] reductase: SinmeB_3709, SinmeB_5415.
11) (3R)-3-Hydroxyoctanoyl-[acyl-carrier protein] <=> trans-Oct-2-enoyl-[acp]. (3R)-3-Hydroxyoctanoyl-[acyl-carrier protein] <=> trans-Oct-2-enoyl-[acp] + H2O (R04537, EC 4.2.1.59). Catalysed by 3-hydroxyacyl-[acyl-carrier protein] dehydratase / trans-2-decenoyl-[acyl-carrier protein] isomerase: SinmeB_3352; 3-hydroxyacyl-[acyl-carrier-protein] dehydratase: SinmeB_1753.
12) trans-Oct-2-enoyl-[acp] <=> Octanoyl-[acp]. Reaction R04958 or R04959.
13) Octanoyl-[acp] + Malonyl-[acyl-carrier protein] <=> 3-Oxodecanoyl-[acp]. Octanoyl-[acp] + Malonyl-[acyl-carrier protein] <=> 3-Oxodecanoyl-[acp] + CO2 + Acyl-carrier protein (R04960, EC 2.3.1.179). Catalysed by 3-oxoacyl-[acyl-carrier-protein] synthase II: SinmeB_1751.
14) 3-Oxodecanoyl-[acp] <=> (3R)-3-Hydroxydecanoyl-[acyl-carrier protein]. (3R)-3-Hydroxydecanoyl-[acyl-carrier protein] + NADP+ <=> 3-Oxodecanoyl-[acp] + NADPH (R04534, EC 1.1.1.100). Catalysed by 3-oxoacyl-[acyl-carrier protein] reductase: SinmeB_3709, SinmeB_5415.
15) (3R)-3-Hydroxydecanoyl-[acyl-carrier protein] <=> trans-Dec-2-enoyl-[acp]. (3R)-3-Hydroxydecanoyl-[acyl-carrier protein] <=> trans-Dec-2-enoyl-[acp] + H2O (R04535, EC 4.2.1.59). Catalysed by 3-hydroxyacyl-[acyl-carrier protein] dehydratase / trans-2-decenoyl-[acyl-carrier protein] isomerase: SinmeB_3352; 3-hydroxyacyl-[acyl-carrier-protein] dehydratase: SinmeB_1753.
16) trans-Dec-2-enoyl-[acp] <=> Decanoyl-[acp]. Reaction R04961 or R04962.
17) Decanoyl-[acp] + Malonyl-[acyl-carrier protein] <=> 3-Oxododecanoyl-[acp]. Decanoyl-[acp] + Malonyl-[acyl-carrier protein] <=> 3-Oxododecanoyl-[acp] + CO2 + Acyl-carrier protein (R04963, EC 2.3.1.179). Catalysed by 3-oxoacyl-[acyl-carrier-protein] synthase II: SinmeB_1751.
18) 3-Oxododecanoyl-[acp] <=> (3R)-3-Hydroxydodecanoyl-[acyl-carrier protein]. (3R)-3-Hydroxydodecanoyl-[acyl-carrier protein] + NADP+ <=> 3-Oxododecanoyl-[acp] + NADPH + H+ (R04964, EC 1.1.1.100). Catalysed by 3-oxoacyl-[acyl-carrier protein] reductase: SinmeB_3709, SinmeB_5415.
19) (3R)-3-Hydroxydodecanoyl-[acyl-carrier protein] <=> trans-Dodec-2-enoyl-[acp]. (3R)-3-Hydroxydodecanoyl-[acyl-carrier protein] <=> trans-Dodec-2-enoyl-[acp] + H2O (R04965, EC 4.2.1.59). Catalysed by 3-hydroxyacyl-[acyl-carrier protein] dehydratase / trans-2-decenoyl-[acyl-carrier protein] isomerase: SinmeB_3352; 3-hydroxyacyl-[acyl-carrier-protein] dehydratase: SinmeB_1753.
20) trans-Dodec-2-enoyl-[acp] <=> Dodecanoyl-[acyl-carrier protein]. Reaction R04724 or R04725.
21) Dodecanoyl-[acyl-carrier protein] + Malonyl-[acyl-carrier protein] <=> 3-Oxotetradecanoyl-[acp]. Dodecanoyl-[acyl-carrier protein] + Malonyl-[acyl-carrier protein] <=> 3-Oxotetradecanoyl-[acp] + CO2 + Acyl-carrier protein (R04726, EC 2.3.1.179). Catalysed by 3-oxoacyl-[acyl-carrier-protein] synthase II: SinmeB_1751.
22) 3-Oxotetradecanoyl-[acp] <=> (3R)-3-Hydroxytetradecanoyl-[acyl-carrier protein]. (3R)-3-Hydroxytetradecanoyl-[acyl-carrier protein] + NADP+ <=> 3-Oxotetradecanoyl-[acp] + NADPH + H+ (R04566, EC 1.1.1.100). Catalysed by 3-oxoacyl-[acyl-carrier protein] reductase: SinmeB_3709, SinmeB_5415.
23) (3R)-3-Hydroxytetradecanoyl-[acyl-carrier protein] <=> trans-Tetradec-2-enoyl-[acp]. (3R)-3-Hydroxytetradecanoyl-[acyl-carrier protein] <=> trans-Tetradec-2-enoyl-[acp] + H2O (R04568, EC 4.2.1.59). Catalysed by 3-hydroxyacyl-[acyl-carrier protein] dehydratase / trans-2-decenoyl-[acyl-carrier protein] isomerase: SinmeB_3352; 3-hydroxyacyl-[acyl-carrier-protein] dehydratase: SinmeB_1753.
24) trans-Tetradec-2-enoyl-[acp] <=> Tetradecanoyl-[acp]. Reaction R04966 or R04967.
25) Tetradecanoyl-[acp] + Malonyl-[acyl-carrier protein] <=> 3-Oxohexadecanoyl-[acp]. Tetradecanoyl-[acp] + Malonyl-[acyl-carrier protein] <=> 3-Oxohexadecanoyl-[acp] + CO2 + Acyl-carrier protein (R04968, EC 2.3.1.179). Catalysed by 3-oxoacyl-[acyl-carrier-protein] synthase II: SinmeB_1751.
26) 3-Oxohexadecanoyl-[acp] <=> (3R)-3-Hydroxypalmitoyl-[acyl-carrier protein]. (3R)-3-Hydroxypalmitoyl-[acyl-carrier protein] + NADP+ <=> 3-Oxohexadecanoyl-[acp] + NADPH + H+ (R04543, EC 1.1.1.100). Catalysed by 3-oxoacyl-[acyl-carrier protein] reductase: SinmeB_3709, SinmeB_5415.
27) (3R)-3-Hydroxypalmitoyl-[acyl-carrier protein] <=> trans-Hexadec-2-enoyl-[acp]. (3R)-3-Hydroxypalmitoyl-[acyl-carrier protein] <=> trans-Hexadec-2-enoyl-[acp] + H2O (R04544, EC 4.2.1.59). Catalysed by 3-hydroxyacyl-[acyl-carrier protein] dehydratase / trans-2-decenoyl-[acyl-carrier protein] isomerase: SinmeB_3352; 3-hydroxyacyl-[acyl-carrier-protein] dehydratase: SinmeB_1753.
28) trans-Hexadec-2-enoyl-[acp] <=> Hexadecanoyl-[acp]. Reaction R04969 or R04970.

## Reaction sequence 2 (genes listed for only part of it)
1) L-Leucine <=> 4-Methyl-2-oxopentanoate. L-Leucine + 2-Oxoglutarate <=> 4-Methyl-2-oxopentanoate + L-Glutamate (R01090, EC 2.6.1.42). Catalysed by branched-chain amino acid aminotransferase: SinmeB_0585, SinmeB_3325.
2) 4-Methyl-2-oxopentanoate + Enzyme N6-(lipoyl)lysine => [Dihydrolipoyllysine-residue (2-methylpropanoyl)transferase] S-(3-methylbutanoyl)dihydrolipoyllysine. 4-Methyl-2-oxopentanoate + Thiamin diphosphate <=> 3-Methyl-1-hydroxybutyl-ThPP + CO2 (R07601, EC 1.2.4.4). Catalysed by 2-oxoisovalerate dehydrogenase E1 component subunit alpha: SinmeB_2762; 2-oxoisovalerate dehydrogenase E1 component subunit beta: SinmeB_2763; 2-oxoisovalerate dehydrogenase E1 component: SinmeB_4646. Then: 3-Methyl-1-hydroxybutyl-ThPP + Enzyme N6-(lipoyl)lysine <=> [Dihydrolipoyllysine-residue (2-methylpropanoyl)transferase] S-(3-methylbutanoyl)dihydrolipoyllysine + Thiamin diphosphate (R07602, EC 1.2.4.4). Catalysed by 2-oxoisovalerate dehydrogenase E1 component subunit alpha: SinmeB_2762; 2-oxoisovalerate dehydrogenase E1 component subunit beta: SinmeB_2763; 2-oxoisovalerate dehydrogenase E1 component: SinmeB_4646.
3) [Dihydrolipoyllysine-residue (2-methylpropanoyl)transferase] S-(3-methylbutanoyl)dihydrolipoyllysine <=> 3-Methylbutanoyl-CoA + Enzyme N6-(dihydrolipoyl)lysine. 3-Methylbutanoyl-CoA + Enzyme N6-(dihydrolipoyl)lysine <=> CoA + [Dihydrolipoyllysine-residue (2-methylpropanoyl)transferase] S-(3-methylbutanoyl)dihydrolipoyllysine (R04097, EC 2.3.1.168). Catalysed by 2-oxoisovalerate dehydrogenase E2 component (dihydrolipoyl transacylase): SinmeB_2764.
4) Enzyme N6-(dihydrolipoyl)lysine <=> Enzyme N6-(lipoyl)lysine. Enzyme N6-(dihydrolipoyl)lysine + NAD+ <=> Enzyme N6-(lipoyl)lysine + NADH + H+ (R07618, EC 1.8.1.4). Catalysed by dihydrolipoyl dehydrogenase: SinmeB_1080, SinmeB_2765, SinmeB_2875.
5) From the product of step 3: 3-Methylbutanoyl-CoA <=> 3-Methylcrotonyl-CoA. 3-Methylbutanoyl-CoA + FAD <=> 3-Methylcrotonyl-CoA + FADH2 (R04095, EC 1.3.8.7). Catalysed by acyl-CoA dehydrogenase: SinmeB_2075.
6) 3-Methylcrotonyl-CoA <=> 3-Methylglutaconyl-CoA. ATP + 3-Methylcrotonyl-CoA + HCO3- <=> ADP + Orthophosphate + 3-Methylglutaconyl-CoA (R04138, EC 6.4.1.4). Catalysed by 3-methylcrotonyl-CoA carboxylase beta subunit: SinmeB_3958.
7) 3-Methylglutaconyl-CoA <=> (S)-3-Hydroxy-3-methylglutaryl-CoA. (S)-3-Hydroxy-3-methylglutaryl-CoA <=> 3-Methylglutaconyl-CoA + H2O (R02085, EC 4.2.1.18). Catalysed by methylglutaconyl-CoA hydratase: SinmeB_3954.
8) (S)-3-Hydroxy-3-methylglutaryl-CoA <=> Acetoacetate. Reaction R01360.

## Reaction sequence 3
1) Oxaloacetate <=> Phosphoenolpyruvate. ATP + Oxaloacetate <=> ADP + Phosphoenolpyruvate + CO2 (R00341, EC 4.1.1.49). Catalysed by phosphoenolpyruvate carboxykinase (ATP): SinmeB_3151.
2) Phosphoenolpyruvate <=> 2-Phospho-D-glycerate. 2-Phospho-D-glycerate <=> Phosphoenolpyruvate + H2O (R00658, EC 4.2.1.11). Catalysed by enolase 1/2/3: SinmeB_1073.
3) 2-Phospho-D-glycerate <=> 3-Phospho-D-glycerate (R01518, EC 5.4.2.11). Catalysed by 2,3-bisphosphoglycerate-dependent phosphoglycerate mutase: SinmeB_3269.
4) 3-Phospho-D-glycerate <=> 3-Phospho-D-glyceroyl phosphate. ATP + 3-Phospho-D-glycerate <=> ADP + 3-Phospho-D-glyceroyl phosphate (R01512, EC 2.7.2.3). Catalysed by phosphoglycerate kinase: SinmeB_2597.
5) 3-Phospho-D-glyceroyl phosphate <=> D-Glyceraldehyde 3-phosphate. D-Glyceraldehyde 3-phosphate + Orthophosphate + NAD+ <=> 3-Phospho-D-glyceroyl phosphate + NADH + H+ (R01061, EC 1.2.1.12). Catalysed by glyceraldehyde 3-phosphate dehydrogenase (phosphorylating): SinmeB_2595.
6) D-Glyceraldehyde 3-phosphate <=> Glycerone phosphate (R01015, EC 5.3.1.1). Catalysed by triosephosphate isomerase (TIM): SinmeB_1068.
7) Glycerone phosphate + D-Glyceraldehyde 3-phosphate <=> D-Fructose 1,6-bisphosphate. D-Fructose 1,6-bisphosphate <=> Glycerone phosphate + D-Glyceraldehyde 3-phosphate (R01068, EC 4.1.2.13). Catalysed by fructose-bisphosphate aldolase, class I: SinmeB_2598; fructose-bisphosphate aldolase, class II: SinmeB_3805, SinmeB_4470.
8) D-Fructose 1,6-bisphosphate <=> D-Fructose 6-phosphate. D-Fructose 1,6-bisphosphate + H2O <=> D-Fructose 6-phosphate + Orthophosphate (R00762, EC 3.1.3.11). Catalysed by fructose-1,6-bisphosphatase I: SinmeB_4467.

## Reaction sequence 4
1) Uracil <=> 5,6-Dihydrouracil. 5,6-Dihydrouracil + NAD+ <=> Uracil + NADH + H+ (R00977, EC 1.3.1.1). Catalysed by dihydropyrimidine dehydrogenase (NAD+) subunit PreT: SinmeB_2274; dihydropyrimidine dehydrogenase (NAD+) subunit PreA: SinmeB_2275.
2) 5,6-Dihydrouracil <=> 3-Ureidopropionate. 5,6-Dihydrouracil + H2O <=> 3-Ureidopropionate (R02269, EC 3.5.2.2). Catalysed by dihydropyrimidinase: SinmeB_2281.
3) 3-Ureidopropionate <=> beta-Alanine. 3-Ureidopropionate + H2O <=> beta-Alanine + CO2 + Ammonia (R00905, EC 3.5.1.6). Catalysed by beta-ureidopropionase / N-carbamoyl-L-amino-acid hydrolase: SinmeB_2280, SinmeB_4962.
4) New starting compound: Thymine <=> (R)-5,6-Dihydrothymine. (R)-5,6-Dihydrothymine + NAD+ <=> Thymine + NADH + H+ (R11026, EC 1.3.1.1). Catalysed by dihydropyrimidine dehydrogenase (NAD+) subunit PreT: SinmeB_2274; dihydropyrimidine dehydrogenase (NAD+) subunit PreA: SinmeB_2275.
5) (R)-5,6-Dihydrothymine <=> (R)-3-Ureidoisobutyrate. (R)-5,6-Dihydrothymine + H2O <=> (R)-3-Ureidoisobutyrate (R03055, EC 3.5.2.2). Catalysed by dihydropyrimidinase: SinmeB_2281.
6) (R)-3-Ureidoisobutyrate <=> (R)-3-Amino-2-methylpropanoate. (R)-3-Ureidoisobutyrate + H2O <=> (R)-3-Amino-2-methylpropanoate + CO2 + Ammonia (R04666, EC 3.5.1.6). Catalysed by beta-ureidopropionase / N-carbamoyl-L-amino-acid hydrolase: SinmeB_2280, SinmeB_4962.

## Reaction sequence 5
1) UMP <=> UDP. ATP + UMP <=> ADP + UDP (R00158, EC 2.7.4.22). Catalysed by uridylate kinase: SinmeB_1128.
2) UDP <=> UTP. ATP + UDP <=> ADP + UTP (R00156, EC 2.7.4.6). Catalysed by nucleoside-diphosphate kinase: SinmeB_0790.
3) UTP <=> CTP. ATP + UTP + Ammonia <=> ADP + Orthophosphate + CTP (R00571, EC 6.3.4.2). Catalysed by CTP synthase: SinmeB_1070. Alternatively: ATP + UTP + L-Glutamine + H2O <=> ADP + Orthophosphate + CTP + L-Glutamate (R00573, EC 6.3.4.2). Catalysed by CTP synthase: SinmeB_1070.
4) CTP <=> CDP. ATP + CDP <=> ADP + CTP (R00570, EC 2.7.4.6). Catalysed by nucleoside-diphosphate kinase: SinmeB_0790.

## Reaction sequence 6 (genes listed for only part of it)
1) Acetyl-CoA + Oxaloacetate <=> Citrate. Reaction R00351.
2) Citrate <=> cis-Aconitate. Citrate <=> cis-Aconitate + H2O (R01325, EC 4.2.1.3). Catalysed by aconitate hydratase A / 2-methylisocitrate dehydratase: SinmeB_3001.
3) cis-Aconitate <=> Isocitrate. Isocitrate <=> cis-Aconitate + H2O (R01900, EC 4.2.1.3). Catalysed by aconitate hydratase A / 2-methylisocitrate dehydratase: SinmeB_3001.
4) Isocitrate <=> Glyoxylate. Reaction R00479.
5) Acetyl-CoA + Glyoxylate <=> (S)-Malate. (S)-Malate + CoA <=> Acetyl-CoA + H2O + Glyoxylate (R00472, EC 2.3.3.9). Catalysed by malate synthase: SinmeB_3168.
6) (S)-Malate <=> Oxaloacetate. (S)-Malate + NAD+ <=> Oxaloacetate + NADH + H+ (R00342, EC 1.1.1.37). Catalysed by malate dehydrogenase: SinmeB_2883.

## Reaction sequence 7 (genes listed for only part of it)
1) D-Fructose 6-phosphate + D-Glyceraldehyde 3-phosphate <=> D-Erythrose 4-phosphate + D-Xylulose 5-phosphate (R01067, EC 2.2.1.1). Catalysed by transketolase: SinmeB_2594.
2) D-Erythrose 4-phosphate + D-Fructose 6-phosphate <=> Sedoheptulose 7-phosphate + D-Glyceraldehyde 3-phosphate. Reaction R08575.
3) Sedoheptulose 7-phosphate + D-Glyceraldehyde 3-phosphate <=> D-Ribose 5-phosphate + D-Xylulose 5-phosphate (R01641, EC 2.2.1.1). Catalysed by transketolase: SinmeB_2594.
4) D-Xylulose 5-phosphate <=> D-Ribulose 5-phosphate. D-Ribulose 5-phosphate <=> D-Xylulose 5-phosphate (R01529, EC 5.1.3.1). Catalysed by ribulose-phosphate 3-epimerase: SinmeB_1505, SinmeB_4474.
5) D-Ribulose 5-phosphate <=> D-Ribose 5-phosphate. D-Ribose 5-phosphate <=> D-Ribulose 5-phosphate (R01056, EC 5.3.1.6). Catalysed by ribose 5-phosphate isomerase B: SinmeB_4303.

## Reaction sequence 8 (genes listed for only part of it)
1) Xanthine <=> Urate. Xanthine + NAD+ + H2O <=> Urate + NADH + H+ (R02103, EC 1.17.1.4). Catalysed by xanthine dehydrogenase YagR molybdenum-binding subunit: SinmeB_3751, SinmeB_5361; xanthine dehydrogenase YagS FAD-binding subunit: SinmeB_3752, SinmeB_4278; xanthine dehydrogenase YagT iron-sulfur-binding subunit: SinmeB_3673, SinmeB_4277, SinmeB_5359.
2) Urate <=> 5-Hydroxyisourate. Reaction R02106 or R09514.
3) 5-Hydroxyisourate <=> 5-Hydroxy-2-oxo-4-ureido-2,5-dihydro-1H-imidazole-5-carboxylate. 5-Hydroxyisourate + H2O <=> 5-Hydroxy-2-oxo-4-ureido-2,5-dihydro-1H-imidazole-5-carboxylate (R06601, EC 3.5.2.17). Catalysed by 5-hydroxyisourate hydrolase: SinmeB_3509, SinmeB_3875.
4) 5-Hydroxy-2-oxo-4-ureido-2,5-dihydro-1H-imidazole-5-carboxylate <=> (S)-Allantoin. 5-Hydroxy-2-oxo-4-ureido-2,5-dihydro-1H-imidazole-5-carboxylate <=> (S)-Allantoin + CO2 (R06604, EC 4.1.1.97). Catalysed by 2-oxo-4-hydroxy-4-carboxy-5-ureidoimidazoline decarboxylase: SinmeB_3503.
5) (S)-Allantoin <=> Allantoate. (S)-Allantoin + H2O <=> Allantoate (R02425, EC 3.5.2.5). Catalysed by allantoinase: SinmeB_3502.
6) Allantoate <=> Urea. Reaction R02422.

## Reaction sequence 9
1) D-Glucose 1-phosphate <=> dTDP-glucose. dTTP + D-Glucose 1-phosphate <=> Diphosphate + dTDP-glucose (R02328, EC 2.7.7.24). Catalysed by glucose-1-phosphate thymidylyltransferase: SinmeB_3766.
2) dTDP-glucose <=> dTDP-4-oxo-6-deoxy-D-glucose. dTDP-glucose <=> dTDP-4-oxo-6-deoxy-D-glucose + H2O (R06513, EC 4.2.1.46). Catalysed by dTDP-glucose 4,6-dehydratase: SinmeB_3764.
3) dTDP-4-oxo-6-deoxy-D-glucose <=> dTDP-4-dehydro-beta-L-rhamnose (R06514, EC 5.1.3.13). Catalysed by dTDP-4-dehydrorhamnose 3,5-epimerase: SinmeB_3765, SinmeB_4968.
4) dTDP-4-dehydro-beta-L-rhamnose <=> dTDP-L-rhamnose. dTDP-L-rhamnose + NADP+ <=> dTDP-4-dehydro-beta-L-rhamnose + NADPH + H+ (R02777, EC 1.1.1.133). Catalysed by dTDP-4-dehydrorhamnose reductase: SinmeB_3763.

## Reaction sequence 10
1) GMP <=> Guanosine. GMP + H2O <=> Guanosine + Orthophosphate (R01227, EC 3.1.3.5). Catalysed by 5'/3'-nucleotidase: SinmeB_1165; 5'-nucleotidase / UDP-sugar diphosphatase: SinmeB_2633.
2) Guanosine <=> Guanine. Guanosine + Orthophosphate <=> Guanine + alpha-D-Ribose 1-phosphate (R02147, EC 2.4.2.1). Catalysed by purine-nucleoside phosphorylase: SinmeB_3237.
3) Guanine <=> Xanthine. Guanine + H2O <=> Xanthine + Ammonia (R01676, EC 3.5.4.3). Catalysed by guanine deaminase: SinmeB_3867.
4) Xanthine <=> Urate. Reaction R02103 (SinmeB_3751, SinmeB_5361, SinmeB_3752, SinmeB_4278, SinmeB_3673, SinmeB_4277, SinmeB_5359), as in step 1 of reaction sequence 8.

## Reaction sequence 11 (genes listed for only part of it)
1) IMP <=> N6-(1,2-Dicarboxyethyl)-AMP. Reaction R01135.
2) N6-(1,2-Dicarboxyethyl)-AMP <=> AMP. N6-(1,2-Dicarboxyethyl)-AMP <=> Fumarate + AMP (R01083, EC 4.3.2.2). Catalysed by adenylosuccinate lyase: SinmeB_1508.
3) AMP <=> ADP. ATP + AMP <=> 2 ADP (R00127, EC 2.7.4.3). Catalysed by adenylate kinase: SinmeB_1005.
4) ADP <=> ATP. ATP + NDP <=> ADP + Nucleoside triphosphate (R00331, EC 2.7.4.6). Catalysed by nucleoside-diphosphate kinase: SinmeB_0790.

## Reaction sequence 12 (genes listed for only part of it)
1) Pantothenate <=> D-4'-Phosphopantothenate. Reaction R03018.
2) D-4'-Phosphopantothenate <=> (R)-4'-Phosphopantothenoyl-L-cysteine. CTP + D-4'-Phosphopantothenate + L-Cysteine <=> CMP + Diphosphate + (R)-4'-Phosphopantothenoyl-L-cysteine (R04231, EC 6.3.2.5). Catalysed by phosphopantothenoylcysteine decarboxylase / phosphopantothenate---cysteine ligase: SinmeB_3465.
3) (R)-4'-Phosphopantothenoyl-L-cysteine <=> Pantetheine 4'-phosphate. (R)-4'-Phosphopantothenoyl-L-cysteine <=> Pantetheine 4'-phosphate + CO2 (R03269, EC 4.1.1.36). Catalysed by phosphopantothenoylcysteine decarboxylase / phosphopantothenate---cysteine ligase: SinmeB_3465.
4) Pantetheine 4'-phosphate <=> Dephospho-CoA. ATP + Pantetheine 4'-phosphate <=> Diphosphate + Dephospho-CoA (R03035, EC 2.7.7.3). Catalysed by pantetheine-phosphate adenylyltransferase: SinmeB_1253.
5) Dephospho-CoA <=> CoA. Reaction R00130.

## Reaction sequence 13
1) alpha-D-Glucose <=> alpha-D-Glucose 6-phosphate. ATP + alpha-D-Glucose <=> ADP + alpha-D-Glucose 6-phosphate (R01786, EC 2.7.1.2). Catalysed by glucokinase: SinmeB_3266.
2) alpha-D-Glucose 6-phosphate <=> D-Glucose 1-phosphate. D-Glucose 1-phosphate <=> alpha-D-Glucose 6-phosphate (R00959, EC 5.4.2.2). Catalysed by phosphoglucomutase: SinmeB_2676; phosphomannomutase / phosphoglucomutase: SinmeB_3994.
3) D-Glucose 1-phosphate <=> UDP-glucose. UTP + D-Glucose 1-phosphate <=> Diphosphate + UDP-glucose (R00289, EC 2.7.7.9). Catalysed by UTP--glucose-1-phosphate uridylyltransferase: SinmeB_2638, SinmeB_3586.

## Reaction sequence 14 (genes listed for only part of it)
1) L-Threonine <=> 2-Oxobutanoate. L-Threonine <=> 2-Oxobutanoate + Ammonia (R00996, EC 4.3.1.19). Catalysed by threonine dehydratase: SinmeB_1371.
2) 2-Oxobutanoate <=> (S)-2-Aceto-2-hydroxybutanoate. Pyruvate + 2-Oxobutanoate <=> (S)-2-Aceto-2-hydroxybutanoate + CO2 (R08648, EC 2.2.1.6). Catalysed by acetolactate synthase I/II/III large subunit: SinmeB_1935.
3) (S)-2-Aceto-2-hydroxybutanoate => (R)-3-Hydroxy-3-methyl-2-oxopentanoate. Reaction R05069.
4) (R)-3-Hydroxy-3-methyl-2-oxopentanoate => (R)-2,3-Dihydroxy-3-methylpentanoate. Reaction R05068.
5) (R)-2,3-Dihydroxy-3-methylpentanoate <=> (S)-3-Methyl-2-oxopentanoic acid. Reaction R05070.
6) (S)-3-Methyl-2-oxopentanoic acid <=> L-Isoleucine. L-Isoleucine + 2-Oxoglutarate <=> (S)-3-Methyl-2-oxopentanoic acid + L-Glutamate (R02199, EC 2.6.1.42). Catalysed by branched-chain amino acid aminotransferase: SinmeB_0585, SinmeB_3325.

## Reaction sequence 15 (genes listed for only part of it)
1) 3-Methyl-2-oxobutanoic acid + Acetyl-CoA <=> alpha-Isopropylmalate. alpha-Isopropylmalate + CoA <=> Acetyl-CoA + 3-Methyl-2-oxobutanoic acid + H2O (R01213, EC 2.3.3.13). Catalysed by 2-isopropylmalate synthase: SinmeB_2207.
2) alpha-Isopropylmalate => (2R,3S)-3-Isopropylmalate. alpha-Isopropylmalate <=> 2-Isopropylmaleate + H2O (R03968, EC 4.2.1.33). Catalysed by 3-isopropylmalate/(R)-2-methylmalate dehydratase large subunit: SinmeB_2976. Then: (2R,3S)-3-Isopropylmalate <=> 2-Isopropylmaleate + H2O (R04001, EC 4.2.1.33). Catalysed by 3-isopropylmalate/(R)-2-methylmalate dehydratase large subunit: SinmeB_2976.
3) (2R,3S)-3-Isopropylmalate <=> 4-Methyl-2-oxopentanoate. Reaction R04426 then R01652.

## Reaction sequence 16 (genes listed for only part of it)
1) D-Fructose 6-phosphate <=> D-Glucosamine 6-phosphate. L-Glutamine + D-Fructose 6-phosphate <=> L-Glutamate + D-Glucosamine 6-phosphate (R00768, EC 2.6.1.16). Catalysed by glutamine---fructose-6-phosphate transaminase (isomerizing): SinmeB_1402.
2) D-Glucosamine 6-phosphate <=> alpha-D-Glucosamine 1-phosphate. Reaction R02060.
3) alpha-D-Glucosamine 1-phosphate <=> N-Acetyl-alpha-D-glucosamine 1-phosphate. Acetyl-CoA + alpha-D-Glucosamine 1-phosphate <=> CoA + N-Acetyl-alpha-D-glucosamine 1-phosphate (R05332, EC 2.3.1.157). Catalysed by bifunctional UDP-N-acetylglucosamine pyrophosphorylase / glucosamine-1-phosphate N-acetyltransferase: SinmeB_1403.
4) N-Acetyl-alpha-D-glucosamine 1-phosphate <=> UDP-N-acetyl-alpha-D-glucosamine. UTP + N-Acetyl-alpha-D-glucosamine 1-phosphate <=> Diphosphate + UDP-N-acetyl-alpha-D-glucosamine (R00416, EC 2.7.7.23). Catalysed by bifunctional UDP-N-acetylglucosamine pyrophosphorylase / glucosamine-1-phosphate N-acetyltransferase: SinmeB_1403.

## Reaction sequence 17
1) L-Serine <=> O-Acetyl-L-serine. L-Serine + Acetyl-CoA <=> O-Acetyl-L-serine + CoA (R00586, EC 2.3.1.30). Catalysed by serine O-acetyltransferase: SinmeB_1114.
2) O-Acetyl-L-serine + Hydrogen sulfide <=> L-Cysteine. O-Acetyl-L-serine + Hydrogen sulfide <=> L-Cysteine + Acetate (R00897, EC 2.5.1.47). Catalysed by cysteine synthase: SinmeB_3446.

## Reaction sequence 18
1) L-Arginine <=> L-Ornithine. L-Arginine + H2O <=> L-Ornithine + Urea (R00551, EC 3.5.3.1). Catalysed by arginase: SinmeB_2830, SinmeB_6641.
2) L-Ornithine <=> Putrescine. L-Ornithine <=> Putrescine + CO2 (R00670, EC 4.1.1.17). Catalysed by ornithine decarboxylase: SinmeB_2704.

## Reaction sequence 19 (genes listed for only part of it)
1) Nitrate <=> Nitrite. Reaction R00791 or R00794 or R00796 or R00798.
2) Nitrite <=> Ammonia. Ammonia + 3 NAD+ + 2 H2O <=> Nitrite + 3 NADH + 3 H+ (R00787, EC 1.7.1.4). Catalysed by nitrite reductase [NAD(P)H] large subunit: SinmeB_3565. Alternatively: Ammonia + 3 NADP+ + 2 H2O <=> Nitrite + 3 NADPH + 3 H+ (R00789, EC 1.7.1.4). Catalysed by nitrite reductase [NAD(P)H] large subunit: SinmeB_3565.

## Reaction sequence 20
1) Acetyl-CoA <=> Acetyl phosphate. Acetyl-CoA + Orthophosphate <=> CoA + Acetyl phosphate (R00230, EC 2.3.1.8). Catalysed by phosphate acetyltransferase: SinmeB_5752.
2) Acetyl phosphate <=> Acetate. ATP + Acetate <=> ADP + Acetyl phosphate (R00315, EC 2.7.2.1). Catalysed by acetate kinase: SinmeB_3813, SinmeB_5753.

## Reaction sequence 21
1) (S)-Malate <=> Pyruvate + CO2. (S)-Malate + NADP+ <=> Pyruvate + CO2 + NADPH + H+ (R00216, EC 1.1.1.40). Catalysed by malate dehydrogenase (oxaloacetate-decarboxylating)(NADP+): SinmeB_0027.
2) Pyruvate <=> Phosphoenolpyruvate. ATP + Pyruvate + Orthophosphate <=> AMP + Phosphoenolpyruvate + Diphosphate (R00206, EC 2.7.9.1). Catalysed by pyruvate, orthophosphate dikinase: SinmeB_0546.

## Reaction sequence 22
1) L-Proline <=> (S)-1-Pyrroline-5-carboxylate. L-Proline + Quinone <=> (S)-1-Pyrroline-5-carboxylate + Hydroquinone (R01253, EC 1.5.5.2). Catalysed by RHH-type transcriptional regulator, proline utilization regulon repressor / proline dehydrogenase / delta 1-pyrroline-5-carboxylate dehydrogenase: SinmeB_0101.
2) (S)-1-Pyrroline-5-carboxylate <=> L-Glutamate 5-semialdehyde. L-Glutamate 5-semialdehyde <=> (S)-1-Pyrroline-5-carboxylate + H2O (R03314). Non-enzymatic.
3) L-Glutamate 5-semialdehyde <=> L-Glutamate. L-Glutamate 5-semialdehyde + NADP+ + H2O <=> L-Glutamate + NADPH + H+ (R13148, EC 1.2.1.88). Catalysed by RHH-type transcriptional regulator, proline utilization regulon repressor / proline dehydrogenase / delta 1-pyrroline-5-carboxylate dehydrogenase: SinmeB_0101.

## Reaction sequence 23 (genes listed for only part of it)
1) UDP-glucose <=> UDP-glucuronate. UDP-glucose + H2O + 2 NAD+ <=> UDP-glucuronate + 2 NADH + 2 H+ (R00286, EC 1.1.1.22). Catalysed by UDPglucose 6-dehydrogenase: SinmeB_0704.
2) UDP-glucuronate <=> UDP-D-xylose. Reaction R01384.
3) UDP-D-xylose <=> UDP-L-arabinose. UDP-L-arabinose <=> UDP-D-xylose (R01473, EC 5.1.3.5). Catalysed by UDP-arabinose 4-epimerase: SinmeB_4221.

## Reaction sequence 24
1) UDP-glucose <=> UDP-alpha-D-galactose (R00291, EC 5.1.3.2). Catalysed by UDP-glucose 4-epimerase: SinmeB_0175, SinmeB_3455, SinmeB_3604.
2) UDP-alpha-D-galactose <=> UDP-alpha-D-galactofuranose (R00505, EC 5.4.99.9). Catalysed by UDP-galactopyranose mutase: SinmeB_5616.

## Reaction sequence 25 (genes listed for only part of it)
1) Palmitoyl-CoA <=> trans-Hexadec-2-enoyl-CoA. Palmitoyl-CoA + FAD <=> trans-Hexadec-2-enoyl-CoA + FADH2 (R01279, EC 1.3.8.7). Catalysed by acyl-CoA dehydrogenase: SinmeB_2075.
2) trans-Hexadec-2-enoyl-CoA <=> (S)-3-Hydroxyhexadecanoyl-CoA. (S)-3-Hydroxyhexadecanoyl-CoA <=> trans-Hexadec-2-enoyl-CoA + H2O (R04738, EC 4.2.1.17). Catalysed by enoyl-CoA hydratase: SinmeB_3473; 3-hydroxyacyl-CoA dehydrogenase / enoyl-CoA hydratase / 3-hydroxybutyryl-CoA epimerase: SinmeB_0152.
3) (S)-3-Hydroxyhexadecanoyl-CoA <=> 3-Oxopalmitoyl-CoA. (S)-3-Hydroxyhexadecanoyl-CoA + NAD+ <=> 3-Oxopalmitoyl-CoA + NADH + H+ (R04737, EC 1.1.1.35). Catalysed by 3-hydroxyacyl-CoA dehydrogenase / enoyl-CoA hydratase / 3-hydroxybutyryl-CoA epimerase: SinmeB_0152; 3-hydroxyacyl-CoA dehydrogenase: SinmeB_4689.
4) 3-Oxopalmitoyl-CoA <=> Tetradecanoyl-CoA + Acetyl-CoA. Reaction R03991.
5) Tetradecanoyl-CoA <=> trans-Tetradec-2-enoyl-CoA. Tetradecanoyl-CoA + FAD <=> trans-Tetradec-2-enoyl-CoA + FADH2 (R03990, EC 1.3.8.7). Catalysed by acyl-CoA dehydrogenase: SinmeB_2075.
6) trans-Tetradec-2-enoyl-CoA <=> (S)-3-Hydroxytetradecanoyl-CoA. (S)-3-Hydroxytetradecanoyl-CoA <=> trans-Tetradec-2-enoyl-CoA + H2O (R04740, EC 4.2.1.17). Catalysed by enoyl-CoA hydratase: SinmeB_3473; 3-hydroxyacyl-CoA dehydrogenase / enoyl-CoA hydratase / 3-hydroxybutyryl-CoA epimerase: SinmeB_0152.
7) (S)-3-Hydroxytetradecanoyl-CoA <=> 3-Oxotetradecanoyl-CoA. (S)-3-Hydroxytetradecanoyl-CoA + NAD+ <=> 3-Oxotetradecanoyl-CoA + NADH (R04739, EC 1.1.1.35). Catalysed by 3-hydroxyacyl-CoA dehydrogenase / enoyl-CoA hydratase / 3-hydroxybutyryl-CoA epimerase: SinmeB_0152; 3-hydroxyacyl-CoA dehydrogenase: SinmeB_4689.
8) 3-Oxotetradecanoyl-CoA <=> Lauroyl-CoA + Acetyl-CoA. Reaction R03858.
9) Lauroyl-CoA <=> 2-trans-Dodecenoyl-CoA. Lauroyl-CoA + FAD <=> 2-trans-Dodecenoyl-CoA + FADH2 (R03857, EC 1.3.8.7). Catalysed by acyl-CoA dehydrogenase: SinmeB_2075.
10) 2-trans-Dodecenoyl-CoA <=> (S)-3-Hydroxydodecanoyl-CoA. (S)-3-Hydroxydodecanoyl-CoA <=> 2-trans-Dodecenoyl-CoA + H2O (R04170, EC 4.2.1.17). Catalysed by enoyl-CoA hydratase: SinmeB_3473; 3-hydroxyacyl-CoA dehydrogenase / enoyl-CoA hydratase / 3-hydroxybutyryl-CoA epimerase: SinmeB_0152.
11) (S)-3-Hydroxydodecanoyl-CoA <=> 3-Oxododecanoyl-CoA. (S)-3-Hydroxydodecanoyl-CoA + NAD+ <=> 3-Oxododecanoyl-CoA + NADH + H+ (R04741, EC 1.1.1.35). Catalysed by 3-hydroxyacyl-CoA dehydrogenase / enoyl-CoA hydratase / 3-hydroxybutyryl-CoA epimerase: SinmeB_0152; 3-hydroxyacyl-CoA dehydrogenase: SinmeB_4689.
12) 3-Oxododecanoyl-CoA <=> Decanoyl-CoA + Acetyl-CoA. Reaction R04742.
13) Decanoyl-CoA <=> trans-Dec-2-enoyl-CoA. Decanoyl-CoA + FAD <=> trans-Dec-2-enoyl-CoA + FADH2 (R04754, EC 1.3.8.7). Catalysed by acyl-CoA dehydrogenase: SinmeB_2075.
14) trans-Dec-2-enoyl-CoA <=> (S)-Hydroxydecanoyl-CoA. (S)-Hydroxydecanoyl-CoA <=> trans-Dec-2-enoyl-CoA + H2O (R04744, EC 4.2.1.17). Catalysed by enoyl-CoA hydratase: SinmeB_3473; 3-hydroxyacyl-CoA dehydrogenase / enoyl-CoA hydratase / 3-hydroxybutyryl-CoA epimerase: SinmeB_0152.
15) (S)-Hydroxydecanoyl-CoA <=> 3-Oxodecanoyl-CoA. (S)-Hydroxydecanoyl-CoA + NAD+ <=> 3-Oxodecanoyl-CoA + NADH + H+ (R04743, EC 1.1.1.35). Catalysed by 3-hydroxyacyl-CoA dehydrogenase: SinmeB_4689.
16) 3-Oxodecanoyl-CoA <=> Octanoyl-CoA + Acetyl-CoA. Reaction R03778.

This pathway is Metabolic pathways - Sinorhizobium meliloti BL225C.
KEGG pathway smq01100
Class: Pathway map
